Purine synthesis in Cutibacterium acnes HL020PA1
Subsystem of AGORA2 Cutibacterium acnes HL020PA1, a genome-scale metabolic model of Cutibacterium acnes HL020PA1, version 2.01. It holds 11 reactions and 12 genes.

reaction | equation | compartment | EC | gene rule | PMID
adenylsuccinate lyase | N6-(1,2-Dicarboxyethyl)-AMP <-> AMP + Fumarate | cytosol | 4.3.2.2 | (WP_002514433.1 or HMPREF9563_RS07565) or (WP_002514433.1 or HMPREF9563_RS07565) | -
adenylosuccinate lyase | (S)-2-[5-Amino-1-(5-phospho-D-ribosyl)imidazole-4-carboxamido]succinate <-> 5-Amino-1-(5-Phospho-D-ribosyl)imidazole-4-carboxamide + Fumarate | cytosol | 4.3.2.2 | (HMPREF9563_RS07565 or WP_002514433.1) or (HMPREF9563_RS07565 or WP_002514433.1) | -
Phosphoribosylaminoimidazolecarboxamide Formyltransferase | 10-Formyltetrahydrofolate + 5-Amino-1-(5-Phospho-D-ribosyl)imidazole-4-carboxamide <-> 5-Formamido-1-(5-phospho-D-ribosyl)imidazole-4-carboxamide + 5,6,7,8-Tetrahydrofolate | cytosol | 2.1.2.3 | 765065.3.1163_12.peg | -
IMP Cyclohydrolase | H2O + IMP <-> 5-Formamido-1-(5-phospho-D-ribosyl)imidazole-4-carboxamide | cytosol | 2.1.2.3, 3.5.4.10 | 765065.3.1163_12.peg | -
Glutamine Phosphoribosyldiphosphate Amidotransferase | L-glutamine + H2O + 5-Phospho-alpha-D-ribose 1-diphosphate -> L-glutamate + Diphosphate + 5-Phospho-beta-D-ribosylamine | cytosol | 2.4.2.14 | 765065.3.1235.peg | -
phosphoribosylglycinamide synthetase | ATP + Glycine + 5-Phospho-beta-D-ribosylamine -> ADP + N1-(5-Phospho-D-ribosyl)glycinamide + H+ + phosphate | cytosol | 6.3.4.13 | 765065.3.769.peg | -
phosphoribosylglycinamide formyltransferase, irreversible | 10-Formyltetrahydrofolate + N1-(5-Phospho-D-ribosyl)glycinamide -> N2-Formyl-N1-(5-phospho-D-ribosyl)glycinamide + H+ + 5,6,7,8-Tetrahydrofolate | cytosol | 2.1.2.2 | 765065.3.1162_3.peg | -
Phosphoribosylformylglycinamidine Synthase | ATP + N2-Formyl-N1-(5-phospho-D-ribosyl)glycinamide + L-glutamine + H2O -> ADP + 2-(Formamido)-N1-(5-phospho-D-ribosyl)acetamidine + L-glutamate + H+ + phosphate | cytosol | 6.3.5.3 | 765065.3.1228_5.peg or 765065.3.763_6.peg | -
phosphoribosylaminoimidazole synthase | ATP + 2-(Formamido)-N1-(5-phospho-D-ribosyl)acetamidine -> ADP + 5-amino-1-(5-phospho-D-ribosyl)imidazole + 2 H+ + phosphate | cytosol | 6.3.3.1 | 765065.3.1236_8.peg | -
Phosphoribosylaminoimidazole carboxylase | 5-amino-1-(5-phospho-D-ribosyl)imidazole + ATP + Bicarbonate -> 5-amino-1-(5-phospho-D-ribosyl)imidazole-4-carboxylate + ADP + H+ + phosphate | cytosol | 4.1.1.21 | 765065.3.991_9.peg or 765065.3.992_22.peg | -
phosphoribosylaminoimidazolesuccinocarboxamide synthase | 5-amino-1-(5-phospho-D-ribosyl)imidazole-4-carboxylate + L-aspartate + ATP -> (S)-2-[5-Amino-1-(5-phospho-D-ribosyl)imidazole-4-carboxamido]succinate + ADP + H+ + phosphate | cytosol | 6.3.2.6 | 765065.3.764_10.peg | -